One subsystem of CH (cumbof/muODE), a genome-scale metabolic model of an organism or community that the file does not name: 6 reactions and 4 genes.

1. Formate:tetrahydrofolate ligase (ADP-forming), EC 6.3.4.3
   ATP + Formate + Tetrahydrofolate → Phosphate + ADP + 10-Formyltetrahydrofolate  (cytosol)
   Genes: CP036523_1_1981

2. 5,10-Methenyltetrahydrofolate 5-hydrolase(decyclizing), EC 3.5.4.9
   H2O + 5-10-Methenyltetrahydrofolate ⇌ H+ + 10-Formyltetrahydrofolate  (cytosol)
   Genes: CP036523_1_1961

3. 5,10-methylenetetrahydrofolate:NADP+ oxidoreductase, EC 1.5.1.5
   NADP + 5-10-Methylenetetrahydrofolate ⇌ NADPH + 5-10-Methenyltetrahydrofolate  (cytosol)
   Genes: CP036523_1_1961

4. carbon monoxide dehydrogenase/acetyl-CoA synthase (CODH/ACS), EC 1.2.7.4
   H+ + Acetyl-CoA + H4MPT → CoA + CO + 5-Methyl-H4MPT  (cytosol)
   Genes: CP036523_1_446 Closed in the default model.

5. carbon-monoxide,water:ferredoxin oxidoreductase, EC 1.2.7.4
   H2O + 2 Oxidizedferredoxin + CO ⇌ 3 H+ + CO2 + 2 Reducedferredoxin  (cytosol)
   Genes: CP036523_1_446

6. 5-methyltetrahydrofolate:ferredoxin oxidoreductase, EC 1.5.7.1
   2 H+ + 5-10-Methylenetetrahydrofolate + 2 Reducedferredoxin → 5-Methyltetrahydrofolate + 2 Oxidizedferredoxin  (cytosol)
   Genes: CP036523_1_1959

Genes: CP036523_1_1981, CP036523_1_1961, CP036523_1_1959, CP036523_1_446

Subsystem: LWP-GS